# Cardiolipin Biosynthesis CL(i-13:0/i-22:0/18:2(9Z,11Z)/i-17:0) (SMP0060183, PW061132)

Organism: Homo sapiens
Category: Disease

## Reactions and transport
1. NADH + Dihydroxyacetone phosphate + Hydrogen Ion => NAD + Glycerol 3-phosphate; catalyst: Glycerol-3-phosphate dehydrogenase [NAD(+)], cytoplasmic (GPD1)
2. Isotridecanoyl-CoA + Glycerol 3-phosphate => Coenzyme A + LPA(i-13:0/0:0); catalyst: Glycerol-3-phosphate acyltransferase 1, mitochondrial (GPAM)
3. LPA(i-13:0/0:0) + Isodocosanoyl-CoA => Coenzyme A + PA(i-13:0/i-22:0); catalyst: 1-acyl-sn-glycerol-3-phosphate acyltransferase epsilon (AGPAT5)
4. Cytidine triphosphate + PA(i-13:0/i-22:0) => CDP-DG(i-13:0/i-22:0) + Pyrophosphate; catalyst: Phosphatidate cytidylyltransferase 2 (CDS2); EC 2.7.7.41
5. CDP-DG(i-13:0/i-22:0) + Glycerol 3-phosphate => Cytidine monophosphate + PGP(i-13:0/i-22:0); catalyst: CDP-diacylglycerol--glycerol-3-phosphate 3-phosphatidyltransferase, mitochondrial (PGS1); EC 2.7.8.5
6. Water + PGP(i-13:0/i-22:0) => PG(i-13:0/i-22:0) + Phosphate; catalyst: Phosphatidylglycerophosphatase and protein-tyrosine phosphatase 1 (PTPMT1)
7. PG(i-13:0/i-22:0) + CDP-DG(18:2(9Z,11Z)/i-17:0) => Cytidine monophosphate + CL(i-13:0/i-22:0/18:2(9Z,11Z)/i-17:0); catalyst: Cardiolipin synthase (CRLS1)

## Linked pathways
Glycolysis via Dihydroxyacetone phosphate

## Proteins
Phosphatidate cytidylyltransferase 2 (CDS2, O95674); Cardiolipin synthase (CRLS1, Q9UJA2); CDP-diacylglycerol--glycerol-3-phosphate 3-phosphatidyltransferase, mitochondrial (PGS1, Q32NB8); Glycerol-3-phosphate acyltransferase 1, mitochondrial (GPAM, Q9HCL2); Glycerol-3-phosphate dehydrogenase [NAD(+)], cytoplasmic (GPD1, P21695); Phosphatidylglycerophosphatase and protein-tyrosine phosphatase 1 (PTPMT1, Q8WUK0); 1-acyl-sn-glycerol-3-phosphate acyltransferase epsilon (AGPAT5, Q9NUQ2)

## Metabolites
CDP-DG(18:2(9Z,11Z)/i-17:0); CDP-DG(i-13:0/i-22:0); CL(i-13:0/i-22:0/18:2(9Z,11Z)/i-17:0); Coenzyme A; Cytidine monophosphate; Cytidine triphosphate; Dihydroxyacetone phosphate; Glycerol 3-phosphate; Hydrogen Ion; Isodocosanoyl-CoA; Isotridecanoyl-CoA; LPA(i-13:0/0:0); NAD; NADH; PA(i-13:0/i-22:0); PG(i-13:0/i-22:0); PGP(i-13:0/i-22:0); Phosphate; Pyrophosphate; Water

## Summary
Cardiolipin (CL) is an important component of the inner mitochondrial membrane where it constitutes about 20% of the total lipid composition. It is essential for the optimal function of numerous enzymes that are involved in mitochondrial energy metabolism. (Wikipedia) Cardiolipin biosynthesis occurs mainly in the mitochondria, but there also exists an alternative synthesis route for CDP-diacylglycerol that takes place in the endoplasmic reticulum. This second route may supplement this pathway. All membrane-localized enzymes are coloured dark green in the image. First, dihydroxyacetone phosphate (or glycerone phosphate) from glycolysis is used by the cytosolic enzyme glycerol-3-phosphate dehydrogenase [NAD(+)] to synthesize sn-glycerol 3-phosphate. Second, the mitochondrial outer membrane enzyme glycerol-3-phosphate acyltransferase esterifies an acyl-group to the sn-1 position of sn-glycerol 3-phosphate to form 1-acyl-sn-glycerol 3-phosphate (lysophosphatidic acid or LPA). Third, the enzyme 1-acyl-sn-glycerol-3-phosphate acyltransferase converts LPA into phosphatidic acid (PA or 1,2-diacyl-sn-glycerol 3-phosphate) by esterifying an acyl-group to the sn-2 position of the glycerol backbone. PA is then transferred to the inner mitochondrial membrane to continue cardiolipin synthesis. Fourth, magnesium-dependent phosphatidate cytidylyltransferase catalyzes the conversion of PA into CDP-diacylglycerol. Fifth, CDP-diacylglycerol--glycerol-3-phosphate 3-phosphatidyltransferase synthesizes phosphatidylglycerophosphate (PGP). Sixth, phosphatidylglycerophosphatase and protein-tyrosine phosphatase dephosphorylates PGP to form phosphatidylglycerol (PG). Last, cardiolipin synthase catalyzes the synthesis of cardiolipin by transferring a phosphatidyl group from a second CDP-diacylglycerol to PG. It requires a divalent metal cation cofactor. Newly synthesized cardiolipins undergo remodeling, a process carried out by the enzyme tafazzin. A mutated tafazzin gene disrupts this post-synthetic remodeling and causes Barth syndrome (BTHS), an X-linked human disease (PMID: 16973164). BTHS patients seem to lack acyl specificity and consequently, many potential cardiolipin species can exist (PMID: 16226238).

## References
PMID 16678169, PMID 21173190, PMID 22409430, PMID 18238778, PMID 16460752, PMID 24549054, PMID 7772607, PMID 14702039, PMID 17974005